Glycine, serine and threonine metabolism in an organism or community that the file does not name
Subsystem of HOT1A3_2OrMore_nogap_model_SEED_model (wosnat/HOT1A3-model), a genome-scale metabolic model of an organism or community that the file does not name. It holds 27 reactions and 27 genes.
The model file names no subsystems; reactions are grouped by the subsystem or pathway that their identifiers have in BiGG, VMH, KEGG or MetaCyc, so a group may be only a fragment of its pathway.

- ATP + L-Aspartate <-> ADP + 4-Phospho-L-aspartate in the cytosol_0. ATP:L-aspartate 4-phosphotransferase (EC 2.7.2.4), encoded by ACZ81_RS03465 or ACZ81_RS15065.
- NADPH + H+ + 4-Phospho-L-aspartate -> NADP + Phosphate + L-Aspartate4-semialdehyde in the cytosol_0. L-Aspartate-4-semialdehyde:NADP+ oxidoreductase (phosphorylating) (EC 1.2.1.11), encoded by ACZ81_RS12305 or ACZ81_RS06525.
- NAD + L-Homoserine <-> NADH + H+ + L-Aspartate4-semialdehyde in the cytosol_0. L-Homoserine:NAD+ oxidoreductase (EC 1.1.1.3), encoded by ACZ81_RS15065.
- NADP + L-Homoserine <-> NADPH + H+ + L-Aspartate4-semialdehyde in the cytosol_0. L-Homoserine:NADP+ oxidoreductase (EC 1.1.1.3), encoded by ACZ81_RS15065.
- ATP + Glycerate -> ADP + H+ + 3-Phosphoglycerate in the cytosol_0. ATP:(R)-glycerate 3-phosphotransferase (EC 2.7.1.31), encoded by ACZ81_RS10860.
- NAD + 3-Phosphoglycerate <-> NADH + H+ + 3-Phosphonooxypyruvate in the cytosol_0. 3-Phospho-D-glycerate:NAD+ 2-oxidoreductase (EC 1.1.1.95), encoded by ACZ81_RS14595.
- 2-Oxoglutarate + phosphoserine <-> L-Glutamate + 3-Phosphonooxypyruvate in the cytosol_0. 3-Phosphoserine:2-oxoglutarate aminotransferase (EC 2.6.1.52), encoded by ACZ81_RS10685.
- 2-Oxoglutarate + Glycine <-> L-Glutamate + Glyoxalate in the cytosol_0. Glycine:2-oxoglutarate aminotransferase (EC 2.6.1.4, 2.6.1.44), encoded by ACZ81_RS10180.
- Glyoxalate + L-Serine <-> Glycine + Hydroxypyruvate in the cytosol_0. L-Serine:glyoxylate aminotransferase (EC 2.6.1.45), encoded by ACZ81_RS10180.
- H2O + Glycine + 5-10-Methylenetetrahydrofolate <-> L-Serine + Tetrahydrofolate in the cytosol_0. 5,10-Methylenetetrahydrofolate:glycine hydroxymethyltransferase (EC 2.1.2.1), encoded by ACZ81_RS13050 or ACZ81_RS02475.
- L-Serine -> NH3 + Pyruvate in the cytosol_0. L-serine ammonia-lyase (EC 4.2.1.13, 4.3.1.17, 4.3.1.19), encoded by ACZ81_RS10115 or ACZ81_RS19595 or ACZ81_RS16490.
- Pyruvate + L-Serine <-> L-Alanine + Hydroxypyruvate in the cytosol_0. L-Serine:pyruvate aminotransferase (EC 2.6.1.51), encoded by ACZ81_RS10180.
- NAD + Glycerate <-> NADH + H+ + Hydroxypyruvate in the cytosol_0. D Glycerate NAD plus 2 oxidoreductase (EC 1.1.1.26, 1.1.1.29, 1.1.1.81), encoded by ACZ81_RS19665.
- L-Serine + Indoleglycerol phosphate -> H2O + L-Tryptophan + Glyceraldehyde3-phosphate in the cytosol_0. L serine hydro lyase adding 1 C indol 3 ylglycerol 3 phosphate L tryptophan and glyceraldehyde 3 phosphate forming (EC 4.2.1.20), encoded by ACZ81_RS06890 or ACZ81_RS06895.
- Tetrahydrofolate + S-Aminomethyldihydrolipoylprotein -> NH3 + 5-10-Methylenetetrahydrofolate + Dihydrolipolprotein in the cytosol_0. S aminomethyldihydrolipoylprotein 6S tetrahydrofolate aminomethyltransferase ammonia forming (EC 2.1.2.10), encoded by ACZ81_RS14470.
- NAD + Dihydrolipolprotein <-> NADH + H+ + Lipoylprotein in the cytosol_0. dihydrolipoylprotein:NAD+ oxidoreductase (EC 1.8.1.4), encoded by ACZ81_RS14645.
- Glycine + H+ + Lipoylprotein -> CO2 + S-Aminomethyldihydrolipoylprotein in the cytosol_0. glycine lipoylprotein oxidoreductase decarboxylating and acceptor aminomethylating (EC 1.4.4.2), encoded by ACZ81_RS14460.
- Acetyl-CoA + Glycine -> CoA + L-2-Amino-acetoacetate in the cytosol_0. Acetyl CoA glycine C acetyltransferase (EC 2.3.1.29), encoded by ACZ81_RS00310.
- NAD + L-Threonine <-> NADH + H+ + L-2-Amino-acetoacetate in the cytosol_0. L-Threonine:NAD+ oxidoreductase (EC 1.1.1.103), encoded by ACZ81_RS00315.
- ATP + L-Homoserine -> ADP + H+ + O-Phospho-L-homoserine in the cytosol_0. ATP:L-homoserine O-phosphotransferase (EC 2.7.1.39), encoded by ACZ81_RS15060.
- H2O + O-Phospho-L-homoserine -> Phosphate + L-Threonine in the cytosol_0. O phospho L homoserine phosphate lyase adding waterL threonine forming (EC 4.2.3.1, 4.2.99.2), encoded by ACZ81_RS15055.
- L-Threonine -> NH3 + 2-Oxobutyrate in the cytosol_0. L threonine ammonia lyase 2 oxobutanoate forming (EC 4.3.1.19), encoded by ACZ81_RS16490 or ACZ81_RS19595.
- H2O + phosphoserine -> Phosphate + L-Serine in the cytosol_0. O phospho L serine phosphohydrolase (EC 3.1.3.3), encoded by ACZ81_RS13080.
- NADP + Choline <-> NADPH + H+ + Betaine aldehyde in the cytosol_0. rxn12191 (EC 1.1.1.-, 1.1.1.1), encoded by ACZ81_RS15785 or ACZ81_RS02770.
- H2O + NAD + Betaine aldehyde -> NADH + 2 H+ + BET in the cytosol_0. p-cumic alcohol:NAD+ oxidoreductase (EC 1.2.1.8), encoded by ACZ81_RS14055.
- H2O + NADP + Betaine aldehyde -> NADPH + 2 H+ + BET in the cytosol_0. p-Cumic alcohol:NADP+ oxidoreductase (EC 1.2.1.8), encoded by ACZ81_RS14055.
- NAD + Choline <-> NADH + H+ + Betaine aldehyde in the cytosol_0. choline dehydrogenase (EC 1.1.1.1), encoded by ACZ81_RS02770 or ACZ81_RS15785.